GCA_010120595.1 (dienerlab/2026_strain_course): oleate biosynthesis III (cyanobacteria)
Organism: an organism or community that the file does not name
17 reactions and 1 gene.

- Acyl-CoA + 2-Acyl-sn-glycerol 3-phosphate -> H+ + CoA + 1,2-diacyl-sn-glycerol 3-phosphate in the cytosol. Acyl-CoA:2-acyl-sn-glycerol-3-phosphate O-acyltransferase (EC 2.3.1.51), encoded by CP038020_1_2119.
- H+ + Dodecanoyl-ACP + 1-dodecanoyl-sn-glycerol 3-phosphate -> ACP + 1,2-didodecanoyl-sn-glycerol 3-phosphate in the cytosol. 1-tetradecanoyl-sn-glycerol 3-phosphate O-acyltransferase (n-C12:0) (EC 2.3.1.51), encoded by CP038020_1_2119.
- H+ + Myristoyl-ACP + 1-tetradecanoyl-sn-glycerol 3-phosphate <-> ACP + 1,2-ditetradecanoyl-sn-glycerol 3-phosphate in the cytosol. 1-tetradecanoyl-sn-glycerol 3-phosphate O-acyltransferase (n-C14:0) (EC 2.3.1.51), encoded by CP038020_1_2119.
- Tetradecenoyl-ACP + 1-tetradec-7-enoyl-sn-glycerol 3-phosphate -> ACP + 1,2-ditetradec-7-enoyl-sn-glycerol 3-phosphate in the cytosol. 1-tetradec-7-enoyl-sn-glycerol 3-phosphate O-acyltransferase (n-C14:1) (EC 2.3.1.51), encoded by CP038020_1_2119.
- Palmitoyl-ACP + 1-hexadecanoyl-sn-glycerol 3-phosphate -> ACP + 1,2-dihexadecanoyl-sn-glycerol 3-phosphate in the cytosol. 1-hexadecanoyl-sn-glycerol 3-phosphate O-acyltransferase (n-C16:0) (EC 2.3.1.51), encoded by CP038020_1_2119.
- Hexadecenoyl-ACP + 1-hexadec-9-enoyl-sn-glycerol 3-phosphate -> ACP + 1,2-dihexadec-9-enoyl-sn-glycerol 3-phosphate in the cytosol. 1-hexadec-7-enoyl-sn-glycerol 3-phosphate O-acyltransferase (n-C16:1) (EC 2.3.1.51), encoded by CP038020_1_2119.
- H+ + Octadecanoyl-ACP + 1-octadecanoyl-sn-glycerol 3-phosphate -> ACP + 1,2-dioctadecanoyl-sn-glycerol 3-phosphate in the cytosol. 1-octadecanoyl-sn-glycerol 3-phosphate O-acyltransferase (n-C18:0) (EC 2.3.1.51), encoded by CP038020_1_2119.
- Octadecenoyl-ACP + 1-octadec-11-enoyl-sn-glycerol 3-phosphate -> ACP + 1,2-dioctadec-11-enoyl-sn-glycerol 3-phosphate in the cytosol. 1-octadec-7-enoyl-sn-glycerol 3-phosphate O-acyltransferase (n-C18:1) (EC 2.3.1.51), encoded by CP038020_1_2119.
- Palmitoyl-CoA + 1-hexadecanoyl-sn-glycerol 3-phosphate -> CoA + 1,2-dihexadecanoyl-sn-glycerol 3-phosphate in the cytosol. palmitoyl-1-acylglycerol-3-phosphate O-acyltransferase (EC 2.3.1.51), encoded by CP038020_1_2119.
- H+ + Myristoyl-CoA + 1-tetradecanoyl-sn-glycerol 3-phosphate -> CoA + 1,2-ditetradecanoyl-sn-glycerol 3-phosphate in the cytosol. myristoyl-1-acylglycerol-3-phosphate O-acyltransferase (EC 2.3.1.51), encoded by CP038020_1_2119.
- H+ + 1-octadecanoyl-sn-glycerol 3-phosphate + strcoa -> CoA + 1,2-dioctadecanoyl-sn-glycerol 3-phosphate in the cytosol. stearoyl-1-acylglycerol-3-phosphate O-acyltransferase (EC 2.3.1.51), encoded by CP038020_1_2119.
- fa11coa + 1-isoheptadecanoyl-sn-glycerol 3-phosphate -> H+ + CoA + 1,2-diisoheptadecanoyl-sn-glycerol 3-phosphate in the cytosol. isoheptadecanoyl-1-acylglycerol-3-phosphate O-acyltransferase (EC 2.3.1.51), encoded by CP038020_1_2119.
- fa12coa + 1-anteisoheptadecanoyl-sn-glycerol 3-phosphate -> H+ + CoA + 1,2-dianteisoheptadecanoyl-sn-glycerol 3-phosphate in the cytosol. anteisoheptadecanoyl-1-acylglycerol-3-phosphate O-acyltransferase (EC 2.3.1.51), encoded by CP038020_1_2119.
- fa1coa + 1-isotetradecanoyl-sn-glycerol 3-phosphate -> H+ + CoA + 1,2-diisotetradecanoyl-sn-glycerol 3-phosphate in the cytosol. isotetradecanoyl-1-acylglycerol-3-phosphate O-acyltransferase (EC 2.3.1.51), encoded by CP038020_1_2119.
- fa3coa + 1-isopentadecanoyl-sn-glycerol 3-phosphate -> H+ + CoA + 1,2-diisopentadecanoyl-sn-glycerol 3-phosphate in the cytosol. isopentadecanoyl-1-acylglycerol-3-phosphate O-acyltransferase (EC 2.3.1.51), encoded by CP038020_1_2119.
- fa4coa + 1-anteisopentadecanoyl-sn-glycerol 3-phosphate -> H+ + CoA + 1,2-dianteisopentadecanoyl-sn-glycerol 3-phosphate in the cytosol. anteisopentadecanoyl-1-acylglycerol-3-phosphate O-acyltransferase (EC 2.3.1.51), encoded by CP038020_1_2119.
- fa6coa + 1-isohexadecanoyl-sn-glycerol 3-phosphate -> H+ + CoA + 1,2-diisohexadecanoyl-sn-glycerol 3-phosphate in the cytosol. isohexadecanoyl-1-acylglycerol-3-phosphate O-acyltransferase (EC 2.3.1.51), encoded by CP038020_1_2119.